# Cardiolipin Biosynthesis CL(10:0/15:1(9Z)/15:1(11Z)/20:1(13Z)) (SMP0004236, PW005034)

Organism: Saccharomyces cerevisiae
Category: Metabolite Pathway / Metabolic

## Summary
The biosynthesis of cardiolipin (CL) begins in the endoplasmic reticulum. Glycerone phosphate interacts with an NADPH resulting in the release of NADP and glycerol 3-phosphate. Glycerol 3-phosphate reacts with glycerol-3-phosphate O-acyltransferase resulting in the release of 1-acyl-sn-glycerol 3-phosphate (lysophosphatidic acid or LysoPA). The resulting compound reacts with an acyl-CoA via lysophosphatidate acyltransferase, resulting in the release of a phosphatidic acid (PA or 1,2-diacyl-sn-glycerol 3-phosphate). Phosphatidic acid is transported to the mitochondrial outer membrane. Once in, it gets transported into the mitochondrial inner membrane. The phosphatidic acid reacts with cytidine triphosphate through a phosphatidate cytidyltransferase resulting in the release of a CDP-diacylglycerol (CDP-DG). The resulting compound reacts with a glycerol 3-phosphate through a CDP-diacylglycerol-glycerol-3-phosphate 3-phosphatidyltransferase resulting in the release of cytidine monophosphate and phosphatidylglycerophosphate (PGP). PGP reacts with phosphatidylglycerophosphatase GEP4 resulting in the release of phosphatidylglycerol (PG). PG reacts with a CDP-DG through a cardiolipin synthase resulting in the release of CL and cytidine monophosphate. Cardiolipin remodelling begins with the removal of an acyl chain to form 1-monolysocardiolipin (1-MLCL) via the lipase Cld1p. This is followed by the enzyme Taz1p transferring an acyl chain from a phospholipid (e.g. phosphatidylcholine) to reform cardiolipin.

## Steps
1. Hydrogen Ion + Glycerone phosphate + NADPH => NADP + Glycerol 3-phosphate
2. (2E)-Hexadecenoyl-CoA + Glycerol 3-phosphate => Coenzyme A + 1-palmitoylglycerol 3-phosphate; catalysed by Glycerol-3-phosphate O-acyltransferase (GPT2, SCT1)
3. Palmityl-CoA + 1-palmitoylglycerol 3-phosphate => Coenzyme A + PA(10:0/15:1(9Z)); catalysed by oleoyl-CoA: lysophosphatidate acyltransferase (LOA1, ALE1, TGL4, SLC1, TGL5)
4. Transport: PA(10:0/15:1(9Z)) [Endoplasmic Reticulum] => PA(10:0/15:1(9Z)) [Mitochondrial Outer Membrane]; transporter: ERMES COMPLEX (MMM1, MDM12, MDM10, MDM34)
5. Transport: PA(10:0/15:1(9Z)) [Mitochondrial Outer Membrane] => PA(10:0/15:1(9Z)) [Inner Membrane]; transporter: Ups1/Mdm35p heterodimer (UPS1, MDM35)
6. Cytidine triphosphate + PA(10:0/15:1(9Z)) + Hydrogen Ion => Pyrophosphate + CDP-DG(10:0/15:1(9Z)); catalysed by Phosphatidate cytidylyltransferase (CDS1, TAM41); EC 2.7.7.41
7. Glycerol 3-phosphate + CDP-DG(10:0/15:1(9Z)) => Cytidine monophosphate + PGP(16:0/16:0) + Hydrogen Ion; catalysed by CDP-diacylglycerol--glycerol-3-phosphate 3-phosphatidyltransferase (PGS1); EC 2.7.8.5
8. Water + PGP(16:0/16:0) => PG(16:0/16:0) + Phosphate; catalysed by Phosphatidylglycerophosphatase GEP4, mitochondrial (GEP4); EC 3.1.3.27
9. PG(16:0/16:0) + CDP-DG(15:1(11Z)/20:1(13Z)) => Cytidine monophosphate + CL(10:0/15:1(9Z)/15:1(11Z)/20:1(13Z)) + Hydrogen Ion; catalysed by Cardiolipin synthase (CMP-forming) (CRD1); EC 2.7.8.41
10. CL(10:0/15:1(9Z)/15:1(11Z)/20:1(13Z)) => CL(10:0/15:1(9Z)/15:1(11Z)/20:1(13Z)) (the change is not specified)
11. CL(10:0/15:1(9Z)/15:1(11Z)/20:1(13Z)) => 1-MLCL(0:0/16:0/16:0/16:0); catalysed by lipase Cldp1 (CENPK1137D_3078)
12. 1-MLCL(0:0/16:0/16:0/16:0) => 2-MLCL(16:0/16:0/16:0/0:0)
13. 2-MLCL(16:0/16:0/16:0/0:0) => 2-MLCL(16:0/16:0/16:0/0:0) (the change is not specified)
14. 2-MLCL(16:0/16:0/16:0/0:0) => CL(10:0/15:1(9Z)/15:1(11Z)/20:1(13Z)); catalysed by transacylase Taz1p (CENPK1137D_1833)

## Proteins
Glycerol-3-phosphate O-acyltransferase 2 (GPT2, P36148); Glycerol-3-phosphate O-acyltransferase 1 (SCT1, P32784); acyl-CoA:lyso-phospholipid acyltransferase (ALE1, Q08548); Probable 1-acyl-sn-glycerol-3-phosphate acyltransferase (SLC1, P33333); Lipase 4 (TGL4, P36165); Lysophosphatidic acid:oleoyl-CoA acyltransferase 1 (LOA1, Q06508); Lipase 5 (TGL5, Q12043); CDP-diacylglycerol--glycerol-3-phosphate 3-phosphatidyltransferase (PGS1, P25578); Phosphatidate cytidylyltransferase, mitochondrial (TAM41, P53230); Phosphatidylglycerophosphatase GEP4, mitochondrial (GEP4, P38812); Protein UPS1, mitochondrial (UPS1, Q05776); Mitochondrial distribution and morphology protein 34 (MDM34, P53083); Phosphatidate cytidylyltransferase (CDS1, P38221); Mitochondrial distribution and morphology protein 35 (MDM35, O60200); Maintenance of mitochondrial morphology protein 1 (MMM1, P41800); Mitochondrial distribution and morphology protein 10 (MDM10, P18409); Mitochondrial distribution and morphology protein 12 (MDM12, Q92328); Cardiolipin synthase (CMP-forming) (CRD1, Q07560); lipase Cldp1 (CENPK1137D_3078, N1P9W4); transacylase Taz1p (CENPK1137D_1833, N1NWI7)

## Metabolites
(2E)-Hexadecenoyl-CoA; 1-MLCL(0:0/16:0/16:0/16:0); 1-palmitoylglycerol 3-phosphate; 2-MLCL(16:0/16:0/16:0/0:0); CDP-DG(10:0/15:1(9Z)); CDP-DG(15:1(11Z)/20:1(13Z)); CL(10:0/15:1(9Z)/15:1(11Z)/20:1(13Z)); Coenzyme A; Cytidine monophosphate; Cytidine triphosphate; Glycerol 3-phosphate; Glycerone phosphate; Hydrogen Ion; NADP; NADPH; PA(10:0/15:1(9Z)); PG(16:0/16:0); PGP(16:0/16:0); Palmityl-CoA; Phosphate; Pyrophosphate; Water

## References
PMID 8196651, PMID 7961476, PMID 15210723, PMID 7476212, PMID 8789261, PMID 9169874, PMID 11544256, PMID 8196765, PMID 24374639, PMID 7608137, PMID 1332308, PMID 8972579, PMID 8203164